iDC1458 (SBGlab/introduccion_a_FLYCOP): Histidine Metabolism
Organism: an organism or community that the file does not name
10 reactions and 9 genes.

- ATP + alpha D Ribose 5 phosphate <-> H+ + AMP + 5 Phospho alpha D ribose 1 diphosphate in the cytosol. phosphoribosylpyrophosphate synthetase (EC 2.7.6.1), encoded by ECW_m1293.
- ATP + 5 Phospho alpha D ribose 1 diphosphate -> Diphosphate + 1 5 Phosphoribosyl ATP in the cytosol. ATP phosphoribosyltransferase (EC 2.4.2.17), encoded by ECW_m2179.
- H2O + 1 5 Phosphoribosyl ATP -> H+ + Diphosphate + 1 5 Phosphoribosyl AMP in the cytosol. phosphoribosyl ATP pyrophosphatase (EC 3.6.1.31), encoded by ECW_m2186.
- H2O + 1 5 Phosphoribosyl AMP -> 1 5 Phosphoribosyl 5 [ 5 phosphoribosylamino methylideneamino]imidazole 4 carboxamide in the cytosol. phosphoribosyl AMP cyclohydrolase (EC 3.5.4.19), encoded by ECW_m2186.
- 1 5 Phosphoribosyl 5 [ 5 phosphoribosylamino methylideneamino]imidazole 4 carboxamide <-> 5 [ 5 phospho 1 deoxyribulos 1 ylamino methylideneamino] 1 5 phosphoribosyl imidazole 4 carboxamide in the cytosol. 1 5 phosphoribosyl 5 5 phosphoribosylamino methylideneamino imidazole 4 carboxamide isomerase (EC 5.3.1.16), encoded by ECW_m2184.
- L_Glutamine + 5 [ 5 phospho 1 deoxyribulos 1 ylamino methylideneamino] 1 5 phosphoribosyl imidazole 4 carboxamide -> H+ + L_Glutamate + 5 Amino 1 5 Phospho D ribosyl imidazole 4 carboxamide + D erythro 1 Imidazol 4 yl glycerol 3 phosphate in the cytosol. Imidazole glycerol 3 phosphate synthase (EC 2.4.2.-, 4.1.3.-, 4.3.2.), encoded by ECW_m2183 and ECW_m2185.
- D erythro 1 Imidazol 4 yl glycerol 3 phosphate -> H2O + 3 Imidazol 4 yl 2 oxopropyl phosphate in the cytosol. imidazoleglycerol phosphate dehydratase (EC 4.2.1.19), encoded by ECW_m2182.
- L_Glutamate + 3 Imidazol 4 yl 2 oxopropyl phosphate -> 2_Oxoglutarate + L Histidinol phosphate in the cytosol. histidinol phosphate transaminase (EC 2.6.1.9), encoded by ECW_m2181.
- H2O + L Histidinol phosphate -> Phosphate + L_Histidinol in the cytosol. histidinol phosphatase (EC 3.1.3.15), encoded by ECW_m2182.
- H2O + 2 Nicotinamide adenine dinucleotide + L_Histidinol -> 3 H+ + 2 Nicotinamide adenine dinucleotide reduced + L_Histidine in the cytosol. histidinol dehydrogenase (EC 1.1.1.23), encoded by ECW_m2180.

Genes: ECW_m2179, ECW_m2180, ECW_m2182, ECW_m2181, ECW_m2183, ECW_m2185, ECW_m2186, ECW_m2184, ECW_m1293